Propanoate metabolism in an organism or community that the file does not name
Subsystem of bin_29_2_acIII_SEED_model (celawson87/reverseEcology), a genome-scale metabolic model of an organism or community that the file does not name. It holds 9 reactions and 9 genes.
The model file names no subsystems; reactions are grouped by the subsystem or pathway that their identifiers have in BiGG, VMH, KEGG or MetaCyc, so a group may be only a fragment of its pathway.

1. (2S,3R)-3-Hydroxybutane-1,2,3-tricarboxylate hydro-lyase (rxn03061_c0), EC 4.2.1.99
   Methylisocitrate <=> cis-2-Methylaconitate + H2O  (cytosol_0)
   Genes: bin_29_2_acIII_CDS_1355

2. 2-Hydroxybutane-1,2,3-tricarboxylate hydro-lyase (rxn03060_c0), EC 4.2.1.79
   2-Methylcitrate <=> cis-2-Methylaconitate + H2O  (cytosol_0)
   Genes: bin_29_2_acIII_CDS_2211

3. Propinol adenylate:CoA ligase (AMP-forming) (rxn00675_c0), EC 6.2.1.17
   CoA + Propionyladenylate => Propionyl-CoA + AMP  (cytosol_0)
   Genes: bin_29_2_acIII_CDS_2209 or bin_29_2_acIII_CDS_2185 or bin_29_2_acIII_CDS_452

4. Propanoate:CoA ligase (ADP-forming) (rxn00669_c0), EC 6.2.1.13
   ATP + Propionate + CoA <=> Propionyl-CoA + Phosphate + ADP  (cytosol_0)
   Genes: unknown gene and (bin_29_2_acIII_CDS_2209 or bin_29_2_acIII_CDS_2185 or bin_29_2_acIII_CDS_452)

5. acetyl-CoA:phosphate acetyltransferase (rxn00670_c0), EC 2.3.1.8
   Propionyl-CoA + H+ + Phosphate <=> Propionyl phosphate + CoA  (cytosol_0)
   Genes: bin_29_2_acIII_CDS_2200

6. ATP:acetate phosphotransferase (rxn00985_c0), EC 2.7.2.1
   H+ + ATP + Propionate <=> Propionyl phosphate + ADP  (cytosol_0)
   Genes: bin_29_2_acIII_CDS_2199

7. 2-Methylcitrate oxaloacetate-lyase (rxn00679_c0), EC 4.1.3.31
   Propionyl-CoA + Oxaloacetate + H2O => H+ + CoA + 2-Methylcitrate  (cytosol_0)
   Genes: bin_29_2_acIII_CDS_2213

8. Propanoate:CoA ligase (AMP-forming) (rxn00986_c0), EC 6.2.1.17
   PPi + Propionyladenylate => H+ + ATP + Propionate  (cytosol_0)
   Genes: bin_29_2_acIII_CDS_2209 or bin_29_2_acIII_CDS_2185 or bin_29_2_acIII_CDS_452

9. (2S,3R)-3-Hydroxybutane-1,2,3-tricarboxylate pyruvate-lyase (rxn00289_c0), EC 4.1.3.30
   Methylisocitrate <=> Succinate + Pyruvate  (cytosol_0)
   Genes: bin_29_2_acIII_CDS_2212